One subsystem of AGORA2 Escherichia coli MP021017 9, a genome-scale metabolic model of Escherichia coli MP021017 9, version 2.01: 8 reactions and 18 genes.

1. Aminobutyraldehyde Dehydrogenase, EC 1.2.1.-, 1.2.1.19, 1.2.1.3
   4-Aminobutanal + Water + Nicotinamide adenine dinucleotide => 4-Aminobutanoate + 2 proton + Nicotinamide adenine dinucleotide - reduced  (cytosol)
   Genes: (WP_000153502.1 or WP_001621158.1 or WP_001359414.1 or WP_000115944.1) or ECMP0210179_RS07680 or (WP_001410637.1 or WP_001397942.1 or ECMP0210179_RS19325) or ECMP0210179_RS07520

2. 4-Aminobutyraldehyde:nad[c]+ oxidoreductase, EC 1.2.1.3
   4-Aminobutanal + Water + Nicotinamide adenine dinucleotide phosphate <=> 4-Aminobutanoate + 2 proton + Nicotinamide adenine dinucleotide phosphate - reduced  (cytosol)
   Genes: WP_000153502.1 or WP_001621158.1 or WP_001359414.1 or WP_000115944.1

3. Aspartate 1-Decarboxylase, EC 4.1.1.11, 4.1.1.15
   L-aspartate + proton => beta-alanine + Carbon dioxide  (cytosol)
   Genes: 1116063.3.233.peg

4. beta-Alanyl-N(pai)-methyl-L-histidine hydrolase
   Anserine + Water <=> 3-Methylhistidine + beta-alanine  (cytosol)
   Genes: WP_000444561.1

5. N-(D-1-carboxyethyl)-beta-alanine:NAD+ oxidoreductase(beta-alanine-forming)
   beta-Alanopine + Water + Nicotinamide adenine dinucleotide <=> beta-alanine + proton + Nicotinamide adenine dinucleotide - reduced + Pyruvate  (cytosol)
   Genes: WP_000624375.1 or ECMP0210179_RS00755

6. N-Acetyl-beta-alanine amidohydrolase
   Water + N-Acetyl-beta-alanine <=> Acetate + beta-alanine  (cytosol)
   Genes: WP_001411367.1 or WP_001684717.1 or ECMP0210179_RS03475

7. beta-Alanyl-CoA cmmonia-lyase
   beta-Alanyl-CoA <=> proton + Ammonium + acryloyl-CoA(4-)  (cytosol)
   Genes: WP_001230087.1 or ECMP0210179_RS22285

8. Beta-Aminopropion Aldehyde:NAD+ Oxidoreductase
   beta-Aminopropion aldehyde + Water + Nicotinamide adenine dinucleotide => beta-alanine + 2 proton + Nicotinamide adenine dinucleotide - reduced  (cytosol)
   Genes: (WP_000115944.1 or WP_001359414.1 or WP_001621158.1 or WP_000153502.1) or ECMP0210179_RS07520

Subsystem: Beta-alanine metabolism